Vitamin B6 metabolism in Rhodococcus aetherivorans
Subsystem of KBase model GCF_000982715.1, a genome-scale metabolic model of Rhodococcus aetherivorans. It holds 6 reactions and 8 genes.
The model file names no subsystems; reactions are grouped by the subsystem or pathway that their identifiers have in BiGG, VMH, KEGG or MetaCyc, so a group may be only a fragment of its pathway.

1. D-erythrose 4-phosphate:NAD+ oxidoreductase (rxn01331_c0), EC 1.2.1.72
   H2O + NAD + D-Erythrose4-phosphate -> NADH + 2 H+ + 4-Phosphoerythronate  (cytosol)
   Genes: AAT18_RS13140

2. Pyridoxamine-5'-phosphate:oxygen oxidoreductase (deaminating) (rxn00208_c0), EC 1.4.3.5
   H2O + O2 + Pyridoxamine phosphate -> NH3 + Pyridoxal phosphate + H2O2  (cytosol)
   Genes: AAT18_RS24870 and AAT18_RS06165 and AAT18_RS06310

3. O-Phospho-4-hydroxy-L-threonine phospho-lyase (adding water) (rxn03446_c0), EC 4.2.3.1
   H2O + 4-(Phosphonooxy)-threonine -> Phosphate + 4-Hydroxy-L-threonine  (cytosol)
   Genes: AAT18_RS10110

4. Pyridoxal 5-phosphate synthase (rxn05144_c0)
   L-Glutamine + Glyceraldehyde3-phosphate + D-Ribulose5-phosphate -> 3 H2O + Phosphate + Pyridoxal phosphate + L-Glutamate + H+  (cytosol)
   Genes: AAT18_RS12430 or AAT18_RS12420

5. O-Phospho-4-hydroxy-L-threonine:2-oxoglutarate aminotransferase (rxn03445_c0), EC 2.6.1.52
   2-Oxoglutarate + 4-(Phosphonooxy)-threonine <-> L-Glutamate + 2-Oxo-3-hydroxy-4-phosphobutanoate  (cytosol)
   Genes: AAT18_RS06155

6. Pyridoxine 5-phosphate:oxygen oxidoreductase (deaminating) (rxn00209_c0), EC 1.4.3.5
   O2 + Pyridoxine phosphate -> Pyridoxal phosphate + H2O2  (cytosol)
   Genes: AAT18_RS24870 and AAT18_RS06310 and AAT18_RS06165